469618.10 (emmamglass/PATHGENN): Selenocompound metabolism
Organism: Fusobacterium varium ATCC 27725
9 reactions and 30 genes.
The model file names no subsystems; reactions are grouped by the subsystem or pathway that their identifiers have in BiGG, VMH, KEGG or MetaCyc, so a group may be only a fragment of its pathway.
The model names genes by KEGG entries, such as fva:FV113G1_28530. These are probably homologs, not this organism's own genes.

1. Hydrogen selenide:NADP+ oxidoreductase (rxn32752_c), EC 1.8.1.-, 1.8.1.9
   Selenite + 3 NADPH + 4 H+ ⇌ Selenide + 3 H2O + 3 NADP  (cytosol)
   Genes: fva:FV113G1_28530 or fva:FV113G1_12100 or rha:RHA1_ro08878 or emt:CPZ25_015905 or tsm:ASU32_13775

2. Selenide,Water Dikinase (rxn27531_c), EC 2.7.9.3
   H2O + ATP + Selenide ⇌ Phosphate + AMP + H+ + Selenophosphate  (cytosol)
   Genes: ful:C4N20_10855

3. Selenocysteine synthase (rxn35492_c), EC 2.9.1.1
   Selenophosphate + L-Seryl-tRNA(Sec) ⇌ L-Selenocysteinyl-tRNA(Sec) + Phosphate + 2 H+  (cytosol)
   Genes: ful:C4N20_09230 or fva:FV113G1_25600

4. methaneselenol:NADP+ oxidoreductase (rxn16213_c), EC 1.8.1.9
   Methylselenic acid + 2 NADPH + 3 H+ ⇌ Methaneselenol + 2 H2O + 2 NADP  (cytosol)
   Genes: fva:FV113G1_28530 or fva:FV113G1_12100 or rha:RHA1_ro08878 or emt:CPZ25_015905 or tsm:ASU32_13775

5. Selenomethionine methanethiol-lyase (deaminating) (rxn03263_c), EC 4.4.1.1, 4.4.1.11
   Selenomethionine + H2O ⇌ Methaneselenol + NH3 + 2-Oxobutyrate  (cytosol)
   Genes: fva:FV113G1_33160 or cbi:CLJ_B0032 or fva:FV113G1_04630 or fva:FV113G1_30660

6. ATP:selenate adenylyltransferase (rxn23129_c), EC 2.7.7.4
   Selenate + ATP ⇌ PPi + Adenylylselenate  (cytosol)
   Genes: cck:Ccar_10415 or chel:AL346_24295 or pmob:HG718_01310 or rpe:RPE_1761 or min:Minf_1880 or aoz:HUE56_19560

7. O-phosphorylhomoserine phosphate-lyase (adding selenocysteine) (rxn31264_c), EC 2.5.1.48
   Selenocysteine + O-Phosphorylhomoserine ⇌ Selenocystathionine + Phosphate  (cytosol)
   Genes: fnu:FN1745

8. Selenocystathionine L-homocysteine-lyase (deaminating) (rxn03379_c), EC 4.4.1.8
   H2O + Selenocystathionine ⇌ NH3 + Pyruvate + Selenohomocysteine  (cytosol)
   Genes: fva:FV113G1_15150 or fnu:FN1746 or fva:FV113G1_33180 or fva:FV113G1_21140 or ful:C4N20_03695 or fno:Fnod_0217 or tphg:FUT81_13720 or fva:FV113G1_07020

9. 5-methyltetrahydropteroyltri-L-glutamate:L-selenohomocysteine Se-methyltransferase (rxn16206_c), EC 2.1.1.13, 2.1.1.14
   5-Methyltetrahydropteroyltri-L-glutamate + Selenohomocysteine ⇌ Tetrahydropteroyltri-L-glutamate + Selenomethionine  (cytosol)
   Genes: dth:DICTH_0565 or fva:FV113G1_25040 or daa:AKL17_2636